553190.4 (emmamglass/bacterialvaginosis_interactions): genome-scale metabolic model of Gardnerella vaginalis 409-05
File 553190.4.sbml in the GitHub repository emmamglass/bacterialvaginosis_interactions.

The model has 706 reactions, 752 metabolites and 373 genes. Metabolites by compartment: cytosol 685, extracellular 67.
The model file names no subsystems; reactions are grouped by the subsystem or pathway that their identifiers have in BiGG, VMH, KEGG or MetaCyc, so a group may be only a fragment of its pathway.

Subsystems (reactions, genes):
- Reactions with no subsystem: 88, 40
- Exchange and demand reactions: 68, 0
- Purine metabolism: 63, 60
- Transport: 61, 0
- Pyrimidine metabolism: 34, 36
- Fatty acid biosynthesis: 34, 6
- Cysteine and methionine metabolism: 20, 20
- Phenylalanine, tyrosine and tryptophan biosynthesis: 16, 14
- Glycolysis / Gluconeogenesis: 15, 20
- One carbon pool by folate: 14, 9
- Pentose phosphate pathway: 13, 17
- Glycine, serine and threonine metabolism: 12, 13
- Arginine and proline metabolism: 11, 9
- Alanine, aspartate and glutamate metabolism: 11, 16
- Folate biosynthesis: 11, 8
- Nicotinate and nicotinamide metabolism: 10, 14
- Terpenoid backbone biosynthesis: 9, 6
- Porphyrin and chlorophyll metabolism: 9, 11
- Starch and sucrose metabolism: 9, 15
- Peptidoglycan biosynthesis: 8, 6
- Phenylalanine metabolism: 8, 11
- Pantothenate and CoA biosynthesis: 8, 5
- Amino sugar and nucleotide sugar metabolism: 8, 6
- Thiamine metabolism: 7, 5
- Drug metabolism - other enzymes: 6, 5
- Glycerophospholipid metabolism: 6, 5
- Tyrosine metabolism: 5, 4
- Sphingolipid metabolism: 5, 2
- Galactose metabolism: 4, 6
- Riboflavin metabolism: 4, 3
- Lysine biosynthesis: 4, 6
- Fructose and mannose metabolism: 4, 4
- Pyruvate metabolism: 4, 4
- Selenocompound metabolism: 4, 11
- Valine, leucine and isoleucine degradation: 4, 3
- Glycerolipid metabolism: 4, 6
- Vitamin B6 metabolism: 4, 2
- Propanoate metabolism: 4, 4
- Glutathione metabolism: 3, 2
- Aminobenzoate degradation: 3, 3
- Valine, leucine and isoleucine biosynthesis: 3, 3
- Carbon fixation in photosynthetic organisms: 3, 3
- Methane metabolism: 3, 3
- Citrate cycle (TCA cycle): 3, 4
- Streptomycin biosynthesis: 3, 3
- D-Glutamine and D-glutamate metabolism: 3, 3
- Taurine and hypotaurine metabolism: 3, 2
- D-Alanine metabolism: 2, 4
- Aminoacyl-tRNA biosynthesis: 2, 4
- Biotin metabolism: 2, 2
- Fatty Acid Degradation: 2, 2
- Glyoxylate and dicarboxylate metabolism: 2, 2
- Nitrogen metabolism: 2, 4
- Inositol phosphate metabolism: 2, 1
- molybdenum cofactor biosynthesis: 2, 3
- Chloroalkane and chloroalkene degradation: 2, 2
- Cyanoamino acid metabolism: 2, 2
- Butanoate metabolism: 2, 2
- Ubiquinone and other terpenoid-quinone biosynthesis: 2, 3
- Naphthalene degradation: 2, 1
- hypotaurine degradation: 2, 0
- archaetidylserine and archaetidylethanolamine biosynthesis: 2, 0
- Carotenoid biosynthesis: 2, 0
- pyoverdine I biosynthesis: 2, 0
- glycogen degradation I: 2, 0
- Styrene degradation: 1, 2
- Tryptophan metabolism: 1, 2
- Sulfur metabolism: 1, 1
- Butirosin and neomycin biosynthesis: 1, 1
- Synthesis and degradation of ketone bodies: 1, 1
- Fatty acid elongation: 1, 1
- Ascorbate and aldarate metabolism: 1, 4
- Chlorocyclohexane and chlorobenzene degradation: 1, 1
- Phenylpropanoid biosynthesis: 1, 2
- Pentose and glucuronate interconversions: 1, 1
- Biosynthesis of ansamycins: 1, 1
- N-Glycan biosynthesis: 1, 1
- glycerol degradation V: 1, 1
- Limonene and pinene degradation: 1, 1
- Caprolactam degradation: 1, 1
- ribose phosphorylation: 1, 1
- Steroid hormone biosynthesis: 1, 1
- superpathway of seleno-compound metabolism: 1, 2
- cyanate degradation: 1, 1
- enterobacterial common antigen biosynthesis: 1, 1
- lactose degradation II: 1, 1
- Histidine metabolism: 1, 1
- Glycosphingolipid biosynthesis - ganglio series: 1, 1
- L-proline biosynthesis II (from arginine): 1, 0
- poly(ribitol phosphate) wall teichoic acid biosynthesis I (B. subtilis): 1, 0
- fructoselysine and psicoselysine degradation: 1, 0
- indole-3-acetate degradation: 1, 0
- superpathway of phospholipid biosynthesis I (bacteria): 1, 0
- L-methionine biosynthesis IV (archaea): 1, 0
- assimilatory sulfate reduction II: 1, 0
- superpathway of ergosterol biosynthesis I: 1, 0
- sucrose degradation II (sucrose synthase): 1, 0
- iron reduction and absorption: 1, 0
- hydrogen production I: 1, 0

Biomass reaction Biomass Reaction: 0.4 Protein biosynthesis + 0.15 RNA transcription + 0.05 DNA replication + 0.05 Lipid + 0.2 Cell Wall polymer + 0.2 Cofactor Pool + 20 H2O + 20 ATP => Biomass + 20 ADP + 20 Phosphate